Organism: Saccharomyces cerevisiae
Category: Metabolite Pathway / Metabolic

Summary
The biosynthesis of cardiolipin (CL) begins in the endoplasmic reticulum. Glycerone phosphate interacts with an NADPH resulting in the release of NADP and glycerol 3-phosphate. Glycerol 3-phosphate reacts with glycerol-3-phosphate O-acyltransferase resulting in the release of 1-acyl-sn-glycerol 3-phosphate (lysophosphatidic acid or LysoPA). The resulting compound reacts with an acyl-CoA via lysophosphatidate acyltransferase, resulting in the release of a phosphatidic acid (PA or 1,2-diacyl-sn-glycerol 3-phosphate). Phosphatidic acid is transported to the mitochondrial outer membrane. Once in, it gets transported into the mitochondrial inner membrane. The phosphatidic acid reacts with cytidine triphosphate through a phosphatidate cytidyltransferase resulting in the release of a CDP-diacylglycerol (CDP-DG). The resulting compound reacts with a glycerol 3-phosphate through a CDP-diacylglycerol-glycerol-3-phosphate 3-phosphatidyltransferase resulting in the release of cytidine monophosphate and phosphatidylglycerophosphate (PGP). PGP reacts with phosphatidylglycerophosphatase GEP4 resulting in the release of phosphatidylglycerol (PG). PG reacts with a CDP-DG through a cardiolipin synthase resulting in the release of CL and cytidine monophosphate. Cardiolipin remodelling begins with the removal of an acyl chain to form 1-monolysocardiolipin (1-MLCL) via the lipase Cld1p. This is followed by the enzyme Taz1p transferring an acyl chain from a phospholipid (e.g. phosphatidylcholine) to reform cardiolipin.

Reactions
1. Hydrogen Ion + Glycerone phosphate + NADPH => NADP + Glycerol 3-phosphate
2. (2E)-Hexadecenoyl-CoA + Glycerol 3-phosphate => Coenzyme A + 1-palmitoylglycerol 3-phosphate; catalyst: Glycerol-3-phosphate O-acyltransferase (GPT2, SCT1)
3. Palmityl-CoA + 1-palmitoylglycerol 3-phosphate => Coenzyme A + PA(12:0/16:1(11Z)); catalyst: oleoyl-CoA: lysophosphatidate acyltransferase (LOA1, ALE1, TGL4, SLC1, TGL5)
4. Transport: PA(12:0/16:1(11Z)) [Mitochondrial Outer Membrane] => PA(12:0/16:1(11Z)) [Inner Membrane]; transporter: Ups1/Mdm35p heterodimer (UPS1, MDM35)
5. Transport: PA(12:0/16:1(11Z)) [Endoplasmic Reticulum] => PA(12:0/16:1(11Z)) [Mitochondrial Outer Membrane]; transporter: ERMES COMPLEX (MMM1, MDM12, MDM10, MDM34)
6. Cytidine triphosphate + Hydrogen Ion + PA(12:0/16:1(11Z)) => Pyrophosphate + CDP-DG(12:0/16:1(11Z)); catalyst: Phosphatidate cytidylyltransferase (CDS1, TAM41); EC 2.7.7.41
7. Glycerol 3-phosphate + CDP-DG(12:0/16:1(11Z)) => Cytidine monophosphate + PGP(16:0/16:0) + Hydrogen Ion; catalyst: CDP-diacylglycerol--glycerol-3-phosphate 3-phosphatidyltransferase (PGS1); EC 2.7.8.5
8. Water + PGP(16:0/16:0) => PG(16:0/16:0) + Phosphate; catalyst: Phosphatidylglycerophosphatase GEP4, mitochondrial (GEP4); EC 3.1.3.27
9. PG(16:0/16:0) + CDP-DG(18:0/20:1(11Z)) => Cytidine monophosphate + Hydrogen Ion + CL(12:0/16:1(11Z)/18:0/20:1(11Z)); catalyst: Cardiolipin synthase (CMP-forming) (CRD1); EC 2.7.8.41
10. CL(12:0/16:1(11Z)/18:0/20:1(11Z)) => CL(12:0/16:1(11Z)/18:0/20:1(11Z)) (the change is not specified)
11. CL(12:0/16:1(11Z)/18:0/20:1(11Z)) => 1-MLCL(0:0/16:0/16:0/16:0); catalyst: lipase Cldp1 (CENPK1137D_3078)
12. 1-MLCL(0:0/16:0/16:0/16:0) => 2-MLCL(16:0/16:0/16:0/0:0)
13. 2-MLCL(16:0/16:0/16:0/0:0) => 2-MLCL(16:0/16:0/16:0/0:0) (the change is not specified)
14. 2-MLCL(16:0/16:0/16:0/0:0) => CL(12:0/16:1(11Z)/18:0/20:1(11Z)); catalyst: transacylase Taz1p (CENPK1137D_1833)

Proteins
Glycerol-3-phosphate O-acyltransferase 2 (GPT2, P36148); Glycerol-3-phosphate O-acyltransferase 1 (SCT1, P32784); acyl-CoA:lyso-phospholipid acyltransferase (ALE1, Q08548); Probable 1-acyl-sn-glycerol-3-phosphate acyltransferase (SLC1, P33333); Lipase 4 (TGL4, P36165); Lysophosphatidic acid:oleoyl-CoA acyltransferase 1 (LOA1, Q06508); Lipase 5 (TGL5, Q12043); CDP-diacylglycerol--glycerol-3-phosphate 3-phosphatidyltransferase (PGS1, P25578); Phosphatidate cytidylyltransferase, mitochondrial (TAM41, P53230); Phosphatidylglycerophosphatase GEP4, mitochondrial (GEP4, P38812); Protein UPS1, mitochondrial (UPS1, Q05776); Mitochondrial distribution and morphology protein 34 (MDM34, P53083); Phosphatidate cytidylyltransferase (CDS1, P38221); Mitochondrial distribution and morphology protein 35 (MDM35, O60200); Maintenance of mitochondrial morphology protein 1 (MMM1, P41800); Mitochondrial distribution and morphology protein 10 (MDM10, P18409); Mitochondrial distribution and morphology protein 12 (MDM12, Q92328); Cardiolipin synthase (CMP-forming) (CRD1, Q07560); lipase Cldp1 (CENPK1137D_3078, N1P9W4); transacylase Taz1p (CENPK1137D_1833, N1NWI7)

Metabolites
(2E)-Hexadecenoyl-CoA; 1-MLCL(0:0/16:0/16:0/16:0); 1-palmitoylglycerol 3-phosphate; 2-MLCL(16:0/16:0/16:0/0:0); CDP-DG(12:0/16:1(11Z)); CDP-DG(18:0/20:1(11Z)); CL(12:0/16:1(11Z)/18:0/20:1(11Z)); Coenzyme A; Cytidine monophosphate; Cytidine triphosphate; Glycerol 3-phosphate; Glycerone phosphate; Hydrogen Ion; NADP; NADPH; PA(12:0/16:1(11Z)); PG(16:0/16:0); PGP(16:0/16:0); Palmityl-CoA; Phosphate; Pyrophosphate; Water

References
PMID 8196651, PMID 7961476, PMID 15210723, PMID 7476212, PMID 8789261, PMID 9169874, PMID 11544256, PMID 8196765, PMID 24374639, PMID 7608137, PMID 1332308, PMID 8972579, PMID 8203164

Pathway: Cardiolipin Biosynthesis CL(12:0/16:1(11Z)/18:0/20:1(11Z)) (SMP0006534, PW007332)